One subsystem of SRR22360819_bin.4 (ParkinsonLab/Chicken_microbiome), a genome-scale metabolic model of an organism or community that the file does not name: 9 reactions and 2 genes.

1. alpha-D-Glucose 1-phosphate 1,6-phosphomutase, EC 5.4.2.2, 2.7.5.1
   Glucose-1-phosphate <=> D-glucose-6-phosphate  (cytosol)
   Genes: k141_173562_12113_13705

2. D-glucose-6-phosphate aldose-ketose-isomerase, EC 5.3.1.9
   D-glucose-6-phosphate <=> D-fructose-6-phosphate  (cytosol)
   Genes: k141_130076_9891_8764

3. beta-D-Glucose 6-phosphate ketol-isomerase, EC 5.3.1.9
   beta-D-Glucose 6-phosphate <=> D-fructose-6-phosphate  (cytosol)
   Genes: k141_130076_9891_8764

4. alpha-D-Glucose 6-phosphate ketol-isomerase, EC 5.3.1.9
   D-glucose-6-phosphate <=> beta-D-Glucose 6-phosphate  (cytosol)
   Genes: k141_130076_9891_8764

5. alpha-D-glucose 1,6-phosphomutase, EC 5.4.2.2, 2.7.5.1
   Glucose-1-phosphate <=> beta-D-Glucose 6-phosphate  (cytosol)
   Genes: k141_173562_12113_13705

6. D-Ribose 1,5-phosphomutase, EC 5.4.2.2, 2.7.5.1
   Ribose 1-phosphate <=> ribose-5-phosphate  (cytosol)
   Genes: k141_173562_12113_13705

7. alpha-D-Hexose 1-phosphate 1,6-phosphomutase, EC 5.4.2.2, 2.7.5.1
   alpha-D-Hexose 1-phosphate <=> alpha-D-Hexose 6-phosphate  (cytosol)
   Genes: k141_173562_12113_13705

8. D-Ribose 1,5-phosphomutase, EC 5.4.2.2, 2.7.5.1
   Ribose 1-phosphate <=> alpha-D-Ribose 5-phosphate  (cytosol)
   Genes: k141_173562_12113_13705

9. alpha-D-Glucose 6-phosphate ketol-isomerase, EC 5.3.1.9
   6-O-phosphonato-alpha-D-glucopyranose <=> 6-O-phosphonato-beta-D-fructofuranose  (cytosol)
   Genes: k141_130076_9891_8764

Subsystem: sucrose degradation II (sucrose synthase)